Aminobenzoate degradation in Salmonella enterica subsp enterica serovar Muenchen str 08 1125
Subsystem of AGORA2 Salmonella enterica subsp enterica serovar Muenchen str 08 1125, a genome-scale metabolic model of Salmonella enterica subsp enterica serovar Muenchen str 08 1125, version 2.01. It holds 8 reactions and 10 genes.

- 4-hydroxybenzoate + H+ ⇌ CO2 + Phenol in the cytosol. 4 hydroxybenzoate carboxy lyase phenol forming, encoded by WP_021294395.1 or L098_RS10470.
- Aryl dialkyl phosphate + H2O ⇌ Dialkyl phosphate + H+ + Phenol in the cytosol. Aryl dialkyl phosphate hydrolase, encoded by WP_021294516.1 or L098_RS07310.
- 4-nitrophenyl phosphate(2-) + H2O → H+ + phosphate + 4-Hydroxynitrobenzene, p-Nitrophenol in the cytosol. 4-Nitrophenyl phosphate phosphohydrolase (EC 3.1.3.1, 3.1.3.2, 3.1.3.41), encoded by WP_020437379.1 or WP_000217910.1.
- anthranilate + ATP ⇌ N-Adenylylanthranilate + Diphosphate in the cytosol. ATP:anthranilate N-adenylyltransferase, encoded by L098_RS22635.
- 4-Aminobenzoate + 2 H+ + NADPH + O2 → 4-Aminophenol + CO2 + H2O + NADP+ in the cytosol. 4-aminobenzoate,NADPH:oxygen oxidoreductase (1-hydroxylating, decarboxylating), encoded by L098_RS16255.
- 4-Aminobenzoate + 2 H+ + NADH + O2 → 4-Aminophenol + CO2 + H2O + NAD+ in the cytosol. 4-aminobenzoate,NADH:oxygen oxidoreductase (1-hydroxylating, decarboxylating), encoded by L098_RS16255.
- Benzamide + H2O → benzoate + Ammonium in the cytosol. Acylamide aminohydrolase (EC 3.5.1.4), encoded by L098_RS07935.
- Dihydrophloroglucinol + H2O ⇌ 3-Hydroxy-5-oxohexanoate + H+ in the cytosol. Dihydrophloroglucinol hydrolase, encoded by L098_RS21310.

Genes: WP_021294395.1, L098_RS10470, WP_020437379.1, WP_000217910.1, L098_RS22635, L098_RS16255, WP_021294516.1, L098_RS07310, L098_RS07935, L098_RS21310